AGORA2 Lactobacillus iners 7 1 47FAA: genome-scale metabolic model of Lactobacillus iners 7 1 47FAA (version 2.01)
AGORA2 reconstructs the metabolism of human-associated microbes: drafts from KBase/ModelSEED refined with the DEMETER pipeline (Heinken et al. 2023, PMID 36658342).

The model has 683 reactions, 663 metabolites and 368 genes. Metabolites by compartment: cytoplasm 537, extracellular 126.
Reactions are grouped by the subsystem they have in other AGORA2 strains.

Subsystems (reactions, genes):
- Exchange/demand reaction: 133, 105
- Transport, extracellular: 117, 68
- Cell wall biosynthesis: 67, 23
- Nucleotide interconversion: 49, 30
- Glycerophospholipid metabolism: 42, 7
- Glycolysis/gluconeogenesis: 22, 18
- Pyrimidine synthesis: 21, 11
- Peptide metabolism: 18, 2
- Folate metabolism: 18, 11
- Ubiquinone and other terpenoid-quinone biosynthesis: 15, 0
- O-glycan degradation: 15, 0
- Fatty acid oxidation: 12, 3
- Pentose phosphate pathway: 12, 11
- Aminosugar metabolism: 11, 9
- NAD metabolism: 10, 6
- Pyruvate metabolism: 8, 10
- CoA synthesis: 8, 5
- Starch and sucrose metabolism: 8, 4
- Galactose metabolism: 7, 5
- Fatty acid synthesis: 5, 1
- Vitamin B12 metabolism: 5, 0
- Methionine and cysteine metabolism: 5, 6
- Alanine and aspartate metabolism: 5, 5
- Pyrimidine catabolism: 5, 4
- Squalene and cholesterol synthesis: 5, 5
- Nucleotide salvage pathway: 4, 4
- Cholesterol metabolism: 4, 3
- Glutamate metabolism: 4, 6
- Purine catabolism: 3, 3
- Purine synthesis: 3, 2
- Fructose and mannose metabolism: 3, 3
- Vitamin B2 metabolism: 3, 3
- Terpenoid backbone biosynthesis: 3, 0
- Vitamin B6 metabolism: 3, 1
- Urea cycle: 2, 1
- Glutathione metabolism: 2, 2
- Respiration: 2, 8
- Glycine, serine, alanine, and threonine metabolism: 2, 1
- Arginine and proline metabolism: 2, 2
- Phenylalanine metabolism: 2, 2
- Citric acid cycle: 2, 0
- tRNA Charging: 2, 2
- Lysine metabolism: 2, 1
- Histone phosphorylation: 2, 5
- Tryptophan metabolism: 1, 1
- Heme synthesis: 1, 1
- Tetrahydrobiopterin metabolism: 1, 1
- Valine, leucine, and isoleucine metabolism: 1, 1
- Oxidative phosphorylation: 1, 1
- Propanoate metabolism: 1, 1
- Thiamine metabolism: 1, 1
- Sulfur metabolism: 1, 2
- Unassigned: 1, 1
- Reactions with no subsystem: 1, 0